One subsystem of Rhodosporidium toruloides-GEM_v1.3.0 (ranaabarghout/kinGEMs), a genome-scale metabolic model of Rhodotorula toruloides NP11: 31 reactions and 16 genes.
The model file names no subsystems; reactions are grouped by the subsystem or pathway that their identifiers have in BiGG, VMH, KEGG or MetaCyc, so a group may be only a fragment of its pathway.

- oleoyl-CoA + episterol -> CoA + episteryl oleate in the endoplasmic reticulum membrane. acyl-CoA:sterol acyltransferase (oleoyl-CoA:episterol), ER membrane (EC 2.3.1.26), encoded by RHTO_00726. Included by getModelFromHomology
- oleoyl-CoA + ergosterol -> CoA + ergosteryl oleate in the endoplasmic reticulum membrane. acyl-CoA:sterol acyltransferase (oleoyl-CoA:ergosterol), ER membrane (EC 2.3.1.26), encoded by RHTO_00726. MetaNetX MNXR119161. Included by getModelFromHomology
- oleoyl-CoA + fecosterol -> CoA + fecosteryl oleate in the endoplasmic reticulum membrane. acyl-CoA:sterol acyltransferase (oleoyl-CoA:fecosterol), ER membrane (EC 2.3.1.26), encoded by RHTO_00726. Included by getModelFromHomology
- oleoyl-CoA + lanosterol -> CoA + lanosteryl oleate in the endoplasmic reticulum membrane. acyl-CoA:sterol acyltransferase (oleoyl-CoA:lanosterol), ER membrane (EC 2.3.1.26), encoded by RHTO_00726. MetaNetX MNXR119159. Included by getModelFromHomology
- oleoyl-CoA + zymosterol -> CoA + zymosteryl oleate in the endoplasmic reticulum membrane. acyl-CoA:sterol acyltransferase (oleoyl-CoA:zymosterol), ER membrane (EC 2.3.1.26), encoded by RHTO_00726. Included by getModelFromHomology
- palmitoleoyl-CoA(4-) + episterol -> CoA + episteryl palmitoleate in the endoplasmic reticulum membrane. acyl-CoA:sterol acyltransferase (palmitoleoyl-CoA:episterol), ER membrane (EC 2.3.1.26), encoded by RHTO_00726. Included by getModelFromHomology
- palmitoleoyl-CoA(4-) + ergosterol -> CoA + ergosteryl palmitoleate in the endoplasmic reticulum membrane. acyl-CoA:sterol acyltransferase (palmitoleoyl-CoA:ergosterol), ER membrane (EC 2.3.1.26), encoded by RHTO_00726. Included by getModelFromHomology
- palmitoleoyl-CoA(4-) + fecosterol -> CoA + fecosteryl palmitoleate in the endoplasmic reticulum membrane. acyl-CoA:sterol acyltransferase (palmitoleoyl-CoA:fecosterol), ER membrane (EC 2.3.1.26), encoded by RHTO_00726. Included by getModelFromHomology
- palmitoleoyl-CoA(4-) + lanosterol -> CoA + lanosteryl palmitoleate in the endoplasmic reticulum membrane. acyl-CoA:sterol acyltransferase (palmitoleoyl-CoA:lanosterol), ER membrane (EC 2.3.1.26), encoded by RHTO_00726. Included by getModelFromHomology
- palmitoleoyl-CoA(4-) + zymosterol -> CoA + zymosteryl palmitoleate in the endoplasmic reticulum membrane. acyl-CoA:sterol acyltransferase (palmitoleoyl-CoA:zymosterol), ER membrane (EC 2.3.1.26), encoded by RHTO_00726. Included by getModelFromHomology
- ergosta-5,7,22,24(28)-tetraen-3beta-ol + H+ + NADPH -> ergosterol + NADP(+) in the endoplasmic reticulum. C-s24 sterol reductase (EC 1.3.1.71), encoded by RHTO_07628. Rhea 18501; KEGG R05641; MetaNetX MNXR96407. Included by getModelFromHomology
- (S)-2,3-epoxysqualene -> lanosterol in the cytoplasm. lanosterol synthase (EC 5.4.99.7), encoded by RHTO_04192. Rhea 14621; KEGG R03199; MetaNetX MNXR101117;MNXR124219. Included by getModelFromHomology
- 2 H+ + lanosterol + 3 NADPH + 3 oxygen -> 4,4-dimethyl-5alpha-cholesta-8,14,24-trien-3beta-ol + formate + 4 H2O + 3 NADP(+) in the cytoplasm. cytochrome P450 lanosterol 14-alpha-demethylase (NADP) (EC 1.14.13.70, 1.6.2.4), encoded by RHTO_03865 and RHTO_06309. Rhea 25286; KEGG R05640; MetaNetX MNXR109729;MNXR124240. Included by getModelFromHomology
- 4,4-dimethyl-5alpha-cholesta-8,14,24-trien-3beta-ol + H+ + NADPH -> 14-demethyllanosterol + NADP(+) in the cytoplasm. C-14 sterol reductase (EC 1.3.1.70), encoded by RHTO_02033. Rhea 18561; KEGG R05639; MetaNetX MNXR109728;MNXR124241;MNXR139386. Included by getModelFromHomology
- 14-demethyllanosterol + 3 H+ + 3 NADPH + 3 oxygen -> 4beta-methylzymosterol-4alpha-carboxylic acid + 4 H2O + 3 NADP(+) in the cytoplasm. C-4 sterol methyl oxidase (4,4-dimethylzymosterol) (EC 1.14.13.72), encoded by RHTO_02642. Rhea 33443; KEGG R07509; MetaNetX MNXR126638;MNXR139542. Included by getModelFromHomology
- 4beta-methylzymosterol-4alpha-carboxylic acid + NAD -> 3-dehydro-4-methylzymosterol + CO2 + H+ + NADH in the cytoplasm. C-3 sterol dehydrogenase (4-methylzymosterol) (EC 1.1.1.170), encoded by RHTO_05176. Rhea 47160; MetaNetX MNXR128630. Included by getModelFromHomology
- 3-dehydro-4-methylzymosterol + H+ + NADPH -> 4alpha-methylzymosterol + NADP(+) in the cytoplasm. C-3 sterol keto reductase (4-methylzymosterol) (EC 1.1.1.270), encoded by RHTO_07171. Rhea 36379; KEGG R07495; MetaNetX MNXR111123;MNXR123714;MNXR140978;MNXR142576. Identified by MENECO to produce biomass components
- 4alpha-methylzymosterol + H+ + NADPH + oxygen -> H2O + NADP(+) + zymosterol intermediate 1a in the cytoplasm. C-4 methyl sterol oxidase (EC 1.14.13.72), encoded by RHTO_02642. Rhea 46472; MetaNetX MNXR128521. Included by getModelFromHomology
- NADP(+) + zymosterol intermediate 1c -> CO2 + H+ + NADPH + zymosterol intermediate 2 in the cytoplasm. C-3 sterol dehydrogenase (EC 1.1.1.170), encoded by RHTO_05176. Included by getModelFromHomology
- H+ + NADPH + zymosterol intermediate 2 -> NADP(+) + zymosterol in the cytoplasm. C-3 sterol keto reductase (zymosterol) (EC 1.1.1.270), encoded by RHTO_07171. Rhea 33459; MetaNetX MNXR123719. Identified by MENECO to produce biomass components
- S-adenosyl-L-methionine + zymosterol -> fecosterol + H+ + S-adenosyl-L-homocysteine in the cytoplasm. S-adenosyl-methionine delta-24-sterol-c-methyltransferase (EC 2.1.1.41), encoded by RHTO_00856. Rhea 21128; KEGG R04427; MetaNetX MNXR104270. Included by getModelFromHomology
- fecosterol -> episterol in the cytoplasm. C-8 sterol isomerase (EC 5.-.-.-), encoded by RHTO_02709. Rhea 33435; KEGG R07497; MetaNetX MNXR96432. Included by getModelFromHomology
- episterol + H+ + NADPH + oxygen -> ergosta-5,7,24(28)-trien-3beta-ol + 2 H2O + NADP(+) in the cytoplasm. C-5 sterol desaturase (EC 1.14.19.20), encoded by RHTO_05229. Rhea 33463; MetaNetX MNXR126641;MNXR137205. Included by getModelFromHomology
- ergosta-5,7,24(28)-trien-3beta-ol + H+ + NADPH + oxygen -> ergosta-5,7,22,24(28)-tetraen-3beta-ol + 2 H2O + NADP(+) in the cytoplasm. C-22 sterol desaturase (NADP) (EC 1.14.19.41), encoded by RHTO_01252. Rhea 33467; KEGG R07506; MetaNetX MNXR111127;MNXR123636. Included by getModelFromHomology
- H+ + NADPH + oxygen + zymosterol intermediate 1a -> 2 H2O + NADP(+) + zymosterol intermediate 1b in the cytoplasm. C-4 methyl sterol oxidase (EC 1.14.13.72), encoded by RHTO_02642. Rhea 46476; MetaNetX MNXR128522. Included by getModelFromHomology
- H+ + NADPH + oxygen + zymosterol intermediate 1b -> H2O + NADP(+) + zymosterol intermediate 1c in the cytoplasm. C-4 methyl sterol oxidase (EC 1.14.13.72), encoded by RHTO_02642. Included by getModelFromHomology
- H+ + NADH + oxygen + squalene -> (S)-2,3-epoxysqualene + H2O + NAD in the endoplasmic reticulum. squalene epoxidase (NAD) (EC 1.14.14.17), encoded by RHTO_01745. MetaNetX MNXR104528. Included by getModelFromHomology
- H+ + NADPH + oxygen + squalene -> (S)-2,3-epoxysqualene + H2O + NADP(+) in the endoplasmic reticulum. squalene epoxidase (NADP) (EC 1.14.14.17), encoded by RHTO_01745. KEGG R02874; MetaNetX MNXR104447. Included by getModelFromHomology
- 2 farnesyl diphosphate + H+ + NADPH -> 2 diphosphate + NADP(+) + squalene in the cytoplasm. squalene synthase (EC 2.5.1.21), encoded by RHTO_02590. Rhea 32295; KEGG R06223; MetaNetX MNXR104529. Included by getModelFromHomology
- ergosteryl palmitoleate + H2O -> ergosterol + H+ + palmitoleate in the lipid particle. ergosteryl ester hydrolase (16:1), lipid particle (EC 3.1.1.13), encoded by RHTO_01062. Included by getModelFromHomology
- H2O + ergosteryl oleate -> ergosterol + H+ + oleate in the lipid particle. ergosteryl ester hydrolase (18:1), lipid particle (EC 3.1.1.13), encoded by RHTO_01062. MetaNetX MNXR119162. Included by getModelFromHomology

Genes: RHTO_00726, RHTO_02033, RHTO_01252, RHTO_05176, RHTO_07171, RHTO_02642, RHTO_05229, RHTO_02709, RHTO_07628, RHTO_03865, RHTO_06309, RHTO_04192, RHTO_00856, RHTO_01745, RHTO_02590, RHTO_01062

Subsystem: Steroid biosynthesis